One subsystem of Model Exported from COBRA Toolbox (hongzhonglu/yeast_GEM_multi_omics_analysis), a genome-scale metabolic model of Saccharomyces cerevisiae S288C: 9 reactions and 18 genes.

1. alpha 1,2-mannosyltransferase
   beta-D-mannosyldiacetylchitobiosyldiphosphodolichol + GDP-alpha-D-mannose + H+ → alpha-D-mannosyl-beta-D-mannosyldiacetylchitobiosyldiphosphodolichol + GDP  (cytoplasm)
   Genes: KTR4 [YBR199W] or KTR3 [YBR205W] or KRE2 [YDR483W] or YUR1 [YJL139C] or KTR2 [YKR061W] or KTR5 [YNL029C] or KTR1 [YOR099W] or KTR6 [YPL053C]
   Note: model.S(604,171) curated (PR #222)

2. dolichyl-phosphate D-mannosyltransferase
   dolichyl phosphate + GDP-alpha-D-mannose → dolichyl D-mannosyl phosphate + GDP + H+  (cytoplasm)
   Genes: DPM1 [YPR183W]
   Note: model.S(601,318) curated (PR #222)

3. dolichyl-phosphate-mannose--protein mannosyltransferase
   dolichyl D-mannosyl phosphate → dolichyl phosphate + mannan  (cytoplasm)
   Genes: (PMT2 [YAL023C] and PMT1 [YDL095W]) or PMT5 [YDL093W] or PMT4 [YJR143C] or PMT3 [YOR321W]
   Note: model.S(602,319) curated (PR #222)

4. Alpha-1,2-mannosyltransferase ALG9 (EC 2.4.1.259) (EC 2.4.1.261) (Asparagine-linked glycosylation protein 9) (Dol-P-Man:Man(6)GlcNAc(2)-PP-Dol alpha-1,2-mannosyltransferase) (Dol-P-Man:Man(8)GlcNAc(2)-PP-Dol alpha-1,2-mannosyltransferase)
   dolichyl D-mannosyl phosphate + G10595 ⇌ dolichyl phosphate + G10596  (cytoplasm)
   Genes: ALG9 [YNL219C]
   Note: added after new annotation (PR #142) | model.S(602,3674) curated (PR #222)

5. Alpha-1,2-mannosyltransferase ALG9 (EC 2.4.1.259) (EC 2.4.1.261) (Asparagine-linked glycosylation protein 9) (Dol-P-Man:Man(6)GlcNAc(2)-PP-Dol alpha-1,2-mannosyltransferase) (Dol-P-Man:Man(8)GlcNAc(2)-PP-Dol alpha-1,2-mannosyltransferase)
   dolichyl D-mannosyl phosphate + G10597 ⇌ dolichyl phosphate + G00007  (cytoplasm)
   Genes: ALG9 [YNL219C]
   Note: added after new annotation (PR #142)

6. Dol-P-Man:Man(7)GlcNAc(2)-PP-Dol alpha-1,6-mannosyltransferase (EC 2.4.1.260) (Asparagine-linked glycosylation protein 12) (Dolichyl-P-Man:Man(7)GlcNAc(2)-PP-dolichyl-alpha-1,6-mannosyltransferase) (Extracellular mutant protein 39) (Mannosyltransferase ALG12)
   dolichyl D-mannosyl phosphate + G10596 ⇌ dolichyl phosphate + G10597  (cytoplasm)
   Genes: ALG12 [YNR030W]
   Note: added after new annotation (PR #142)

7. UDPglucose:dolichyl-phosphate beta-D-glucosyltransferase
   dolichyl phosphate + UDP-D-glucose ⇌ 2 H+ + UDP + Dolichyl beta-D-glucosyl phosphate  (cytoplasm)
   Genes: ALG5 [YPL227C]
   Note: added after new annotation (PR #142) | MetaNetX ID curated (PR #220) | model.S(602,3689) curated (PR #222)

8. Glucosidase 2 subunit alpha (EC 3.2.1.84) (Alpha-glucosidase II subunit alpha) (Glucosidase II subunit alpha) (Reversal of TOR2 lethality protein 2)
   H2O + G00171 ⇌ D-glucose + G00010  (cytoplasm)
   Genes: ROT2 [YBR229C]
   Note: added after new annotation (PR #142)

9. Glucosidase 2 subunit alpha (EC 3.2.1.84) (Alpha-glucosidase II subunit alpha) (Glucosidase II subunit alpha) (Reversal of TOR2 lethality protein 2)
   H2O + G00010 ⇌ D-glucose + G00011  (cytoplasm)
   Genes: ROT2 [YBR229C]
   Note: added after new annotation (PR #142)

Genes: KTR4, KTR3, KRE2, YUR1, KTR2, KTR5, KTR1, KTR6, DPM1, PMT2, PMT1, PMT5, PMT4, PMT3, ROT2, ALG9, ALG12, ALG5

Subsystem: N-glycan biosynthesis